One subsystem of AGORA2 Streptococcus pneumoniae MNZ41, a genome-scale metabolic model of Streptococcus pneumoniae MNZ41, version 2.01: 7 reactions and 2 genes.

reaction | equation | compartment | EC | gene rule | PMID
Ferrochelatase, Cytosol | Fe2+ + Protoporphyrin → 2 H+ + Protoheme | cytosol | - | SP6UMMC_RS0107035 | -
glutamate-1-semialdehyde aminotransferase | L-Glutamate 1-semialdehyde ⇌ 5-Amino-4-oxopentanoate | cytosol | 5.4.3.8 | - | -
Porphobilinogen Synthase | 2 5-Amino-4-oxopentanoate → 2 H2O + H+ + Porphobilinogen | cytosol | 4.2.1.24 | - | -
Hydroxymethylbilane Synthase | H2O + 4 Porphobilinogen → Hydroxymethylbilane + 4 Ammonium | cytosol | 2.5.1.61, 4.3.1.8 | - | -
Uroporphyrinogen-Iii Synthase | Hydroxymethylbilane → H2O + Uroporphyrinogen III | cytosol | 4.2.1.75 | - | -
Uroporphyrinogen Decarboxylase (Uroporphyrinogen Iii) | 4 H+ + Uroporphyrinogen III → 4 CO2 + Coproporphyrinogen III | cytosol | 4.1.1.37 | - | -
Coproporphyrinogen Oxidase (O2 Required) | Coproporphyrinogen III + 2 H+ + O2 → 2 CO2 + 2 H2O + Protoporphyrinogen IX | cytosol | 1.3.3.3 | SP6UMMC_RS0109435 | -

Subsystem: Heme synthesis